One subsystem of . (ModelSEED/MicrobiomeNotebooks), a genome-scale metabolic model of Blautia hydrogenotrophica DSM 10507: 4 reactions and 24 genes.
The model file names no subsystems; reactions are grouped by the subsystem or pathway that their identifiers have in BiGG, VMH, KEGG or MetaCyc, so a group may be only a fragment of its pathway.

reaction | equation | compartment | EC | gene rule | PMID
ATP:glycerol 3-phosphotransferase | ATP + Glycerol → ADP + H+ + Glycerol-3-phosphate | cytosol | 2.7.1.30 | CIHHOC_03615 or CIHHOC_03885 or CIHHOC_04875 or CIHHOC_05720 or CIHHOC_13295 | -
Glycerol:NAD+ oxidoreductase | NAD + Glycerol ⇌ NADH + H+ + D-Glyceraldehyde | cytosol | 1.1.1.-, 1.1.1.1, 1.1.1.21 | CIHHOC_00945 or CIHHOC_01685 or CIHHOC_03580 or CIHHOC_03890 or CIHHOC_03965 or CIHHOC_04255 or CIHHOC_04895 or CIHHOC_04915 or CIHHOC_05280 or CIHHOC_05755 or CIHHOC_13020 or CIHHOC_15615 or CIHHOC_15735 or CIHHOC_16445 or CIHHOC_16450 | -
D-Glyceraldehyde:NAD+ oxidoreductase | H2O + NAD + D-Glyceraldehyde → NADH + 2 H+ + Glycerate | cytosol | 1.2.1.3 | CIHHOC_05495 or CIHHOC_15690 | -
ATP:glycerone phosphotransferase | ATP + Glycerone → ADP + H+ + Glycerone-phosphate | cytosol | 2.7.1.29 | CIHHOC_05715 or CIHHOC_07535 | -

Genes: CIHHOC_03615, CIHHOC_03885, CIHHOC_04875, CIHHOC_05720, CIHHOC_13295, CIHHOC_00945, CIHHOC_01685, CIHHOC_03580, CIHHOC_03890, CIHHOC_03965, CIHHOC_04255, CIHHOC_04895, CIHHOC_04915, CIHHOC_05280, CIHHOC_05755, CIHHOC_13020, CIHHOC_15615, CIHHOC_15735, CIHHOC_16445, CIHHOC_16450, CIHHOC_05715, CIHHOC_07535, CIHHOC_05495, CIHHOC_15690

Subsystem: Glycerolipid metabolism